# Cardiolipin Biosynthesis CL(20:5(5Z,8Z,11Z,14Z,17Z)/18:0/18:1(9Z)/18:0) (SMP0238748)

Organism: Homo sapiens
Category: Metabolite Pathway / Metabolic

## Reactions among these elements
1. Dihydroxyacetone phosphate + NADH => Glycerol 3-phosphate + NAD; catalyst: Glycerol-3-phosphate dehydrogenase [NAD(+)], cytoplasmic (GPD1)
2. Eicosapentaenoyl-CoA + Glycerol 3-phosphate => Coenzyme A + LysoPA(20:5(5Z,8Z,11Z,14Z,17Z)/0:0); catalyst: Glycerol-3-phosphate acyltransferase (GPAM)

## Proteins
Glycerol-3-phosphate dehydrogenase [NAD(+)], cytoplasmic (GPD1, P21695); 1-Acyl-sn-glycerol-3-phosphate acyltransferase epsilon (AGPAT5, Q9NUQ2); Phosphatidate cytidylyltransferase 2 (CDS2, O95674); CDP-diacylglycerol--glycerol-3-phosphate 3-phosphatidyltransferase, mitochondrial (PGS1, Q32NB8); Phosphatidylglycerophosphatase and protein-tyrosine phosphatase 1 (PTPMT1, Q8WUK0); Cardiolipin synthase (CRLS1, Q9UJA2); Glycerol-3-phosphate acyltransferase

## Genes in the diagram
GPAM

## Metabolites
CDP-DG(18:1(9Z)/18:0); Coenzyme A; Cytidine monophosphate; Cytidine triphosphate; Dihydroxyacetone phosphate; Eicosapentaenoyl-CoA; Glycerol 3-phosphate; Hydrogen Ion; LysoPA(20:5(5Z,8Z,11Z,14Z,17Z)/0:0); NAD; NADH; PA(20:5(5Z,8Z,11Z,14Z,17Z)/18:0); PG(16:0/16:0); Phosphate; Pyrophosphate; Stearoyl-CoA; Water

## Description
Cardiolipin (CL) is an important component of the inner mitochondrial membrane where it constitutes about 20% of the total lipid composition. It is essential for the optimal function of numerous enzymes that are involved in mitochondrial energy metabolism (Wikipedia). Cardiolipin biosynthesis occurs mainly in the mitochondria, but there also exists an alternative synthesis route for CDP-diacylglycerol that takes place in the endoplasmic reticulum. This second route may supplement this pathway. All membrane-localized enzymes are coloured dark green in the image. First, dihydroxyacetone phosphate (or glycerone phosphate) from glycolysis is used by the cytosolic enzyme glycerol-3-phosphate dehydrogenase [NAD(+)] to synthesize sn-glycerol 3-phosphate. Second, the mitochondrial outer membrane enzyme glycerol-3-phosphate acyltransferase esterifies an acyl-group to the sn-1 position of sn-glycerol 3-phosphate to form 1-acyl-sn-glycerol 3-phosphate (lysophosphatidic acid or LPA). Third, the enzyme 1-acyl-sn-glycerol-3-phosphate acyltransferase converts LPA into phosphatidic acid (PA or 1,2-diacyl-sn-glycerol 3-phosphate) by esterifying an acyl-group to the sn-2 position of the glycerol backbone. PA is then transferred to the inner mitochondrial membrane to continue cardiolipin synthesis. Fourth, magnesium-dependent phosphatidate cytidylyltransferase catalyzes the conversion of PA into CDP-diacylglycerol. Fifth, CDP-diacylglycerol--glycerol-3-phosphate 3-phosphatidyltransferase synthesizes phosphatidylglycerophosphate (PGP). Sixth, phosphatidylglycerophosphatase and protein-tyrosine phosphatase dephosphorylates PGP to form phosphatidylglycerol (PG). Last, cardiolipin synthase catalyzes the synthesis of cardiolipin by transferring a phosphatidyl group from a second CDP-diacylglycerol to PG. It requires a divalent metal cation cofactor.

## References
PMID 16678169, PMID 21173190, PMID 22409430, PMID 18238778, PMID 16460752, PMID 24549054, PMID 7772607, PMID 14702039, PMID 17974005